One subsystem of Gut microbiome atlas model msp_0720, a genome-scale metabolic model of [Clostridium] sp. CAG:1024 (metagenomic species pangenome msp_0720): 3 reactions.
The model file names no subsystems; reactions are grouped by the subsystem or pathway that their identifiers have in BiGG, VMH, KEGG or MetaCyc, so a group may be only a fragment of its pathway.

reaction | equation | compartment | EC | gene rule | PMID
UDPglucose:NAD+ oxidoreductase | H2O + 2 NAD + UDP-glucose => 2 NADH + 3 H+ + UDPglucuronate | cytosol | 1.1.1.22 | - | -
D-xylose:NADP+ 1-oxidoreductase | NADP + Xylose <=> NADPH + H+ + D-Xylonolactone | cytosol | 1.1.1.179 | - | -
beta-D-Glucuronoside glucuronosohydrolase | H2O + Glucuronide => Alcohol + Glucuronate | cytosol | 3.2.1.31 | - | -

Subsystem: Pentose and glucuronate interconversions